phaeogem Ectocarpus sp6 SP: octanoyl-[acyl-carrier protein] biosynthesis (mitochondria, yeast)
Organism: Ectocarpus
12 reactions and 25 genes.

1. Acyl-[acyl-carrier-protein]:malonyl-[acyl-carrier-protein] (3-OXOACYL-ACP-SYNTH-BASE-RXN)
   an acetyl-[acp] + a malonyl-[acp] + H+ => a soluble [acyl-carrier protein] + an acetoacetyl-[acp] + CO2  (cytosol)
   Genes: (Ecto_sp6_S_contig97_18697_1) or (Ecto_sp6_S_contig3_9066_1) or (Ecto_sp6_S_contig12_2046_1) or (Ecto_sp6_S_contig22_6860_1) or (Ecto_sp6_S_contig26_7995_1) or (Ecto_sp6_S_contig12_2045_1) or (Ecto_sp6_S_contig62_15040_1) or (Ecto_sp6_S_contig22_6860_1 and Ecto_sp6_S_contig22_6859_1) or (Ecto_sp6_S_contig12_2046_1 and Ecto_sp6_S_contig3_9066_1)

2. acetoacetyl-[acyl-carrier protein] reductase (RXN-9514)
   an acetoacetyl-[acp] + NADPH + H+ => a (3R)-3-hydroxybutanoyl-[acp] + NADP+  (cytosol)
   Genes: (Ecto_sp6_S_contig18_5224_1) or (Ecto_sp6_S_contig48_12848_1) or (Ecto_sp6_S_contig4_11548_1) or (Ecto_sp6_S_contig134_3219_1) or (Ecto_sp6_S_contig4_11235_1) or (Ecto_sp6_S_contig18_5224_1 and Ecto_sp6_S_contig9_18148_1) or (Ecto_sp6_S_contig1_299_1) or (Ecto_sp6_S_contig35_10450_1) or (Ecto_sp6_S_contig53_13821_1 and Ecto_sp6_S_contig53_13820_1 and Ecto_sp6_S_contig251_7821_1 and Ecto_sp6_S_contig251_7820_1) or (Ecto_sp6_S_contig112_1558_1) or (Ecto_sp6_S_contig7_15992_1)

3. (3R)-3-hydroxybutanoyl-[acyl-carrier-protein] hydratase (4.2.1.58-RXN)
   a (3R)-3-hydroxybutanoyl-[acp] => H2O + a (2E)-but-2-enoyl-[acp]  (cytosol)
   Genes: Ecto_sp6_S_contig16_4422_1

4. crotonyl-[acyl-carrier protein] reductase (NADP) (RXN-9515)
   a (2E)-but-2-enoyl-[acp] + NADPH + H+ => a butanoyl-[acp] + NADP+  (cytosol)
   Genes: (Ecto_sp6_S_contig3_8965_1) or (Ecto_sp6_S_contig55_14144_1)

5. 3-oxo-hexanoyl-[acyl-carrier protein] synthase (RXN-9516)
   a butanoyl-[acp] + a malonyl-[acp] + H+ => a soluble [acyl-carrier protein] + a 3-oxohexanoyl-[acp] + CO2  (cytosol)
   Genes: (Ecto_sp6_S_contig97_18697_1) or (Ecto_sp6_S_contig12_2046_1) or (Ecto_sp6_S_contig3_9066_1) or (Ecto_sp6_S_contig12_2046_1 and Ecto_sp6_S_contig3_9066_1) or (Ecto_sp6_S_contig22_6860_1) or (Ecto_sp6_S_contig26_7995_1) or (Ecto_sp6_S_contig12_2045_1) or (Ecto_sp6_S_contig62_15040_1) or (Ecto_sp6_S_contig22_6860_1 and Ecto_sp6_S_contig22_6859_1)

6. 3-hydroxyhexanoyl-[acyl-carrier protein] reductase (RXN-9518)
   a 3-oxohexanoyl-[acp] + NADPH + H+ => a (3R)-3-hydroxyhexanoyl-[acp] + NADP+  (cytosol)
   Genes: (Ecto_sp6_S_contig48_12848_1) or (Ecto_sp6_S_contig4_11235_1) or (Ecto_sp6_S_contig4_11548_1) or (Ecto_sp6_S_contig18_5224_1) or (Ecto_sp6_S_contig134_3219_1) or (Ecto_sp6_S_contig18_5224_1 and Ecto_sp6_S_contig9_18148_1) or (Ecto_sp6_S_contig1_299_1) or (Ecto_sp6_S_contig35_10450_1) or (Ecto_sp6_S_contig53_13821_1 and Ecto_sp6_S_contig53_13820_1 and Ecto_sp6_S_contig251_7821_1 and Ecto_sp6_S_contig251_7820_1) or (Ecto_sp6_S_contig112_1558_1) or (Ecto_sp6_S_contig7_15992_1)

7. (3R)-3-Hydroxybutanoyl-[acyl-carrier-protein] hydro-lyase (RXN-9520)
   a (3R)-3-hydroxyhexanoyl-[acp] => a (2E)-hex-2-enoyl-[acp] + H2O  (cytosol)
   Genes: Ecto_sp6_S_contig16_4422_1

8. trans hex-2-enoyl-[acp] reductase (RXN-9521)
   a (2E)-hex-2-enoyl-[acp] + NADPH + H+ => a hexanoyl-[acp] + NADP+  (cytosol)
   Genes: (Ecto_sp6_S_contig3_8965_1) or (Ecto_sp6_S_contig55_14144_1)

9. 3-oxo-octanoyl-[acyl-carrier protein] synthase (RXN-9523)
   a hexanoyl-[acp] + a malonyl-[acp] + H+ => a 3-oxooctanoyl-[acp] + CO2 + a soluble [acyl-carrier protein]  (cytosol)
   Genes: (Ecto_sp6_S_contig12_2046_1) or (Ecto_sp6_S_contig3_9066_1) or (Ecto_sp6_S_contig97_18697_1) or (Ecto_sp6_S_contig22_6860_1) or (Ecto_sp6_S_contig26_7995_1) or (Ecto_sp6_S_contig12_2045_1) or (Ecto_sp6_S_contig62_15040_1) or (Ecto_sp6_S_contig22_6860_1 and Ecto_sp6_S_contig22_6859_1) or (Ecto_sp6_S_contig12_2046_1 and Ecto_sp6_S_contig3_9066_1)

10. 3-oxo-octanoyl-[acyl-carrier protein] reductase (RXN-9524)
   a 3-oxooctanoyl-[acp] + NADPH + H+ => a (3R)-3-hydroxyoctanoyl-[acp] + NADP+  (cytosol)
   Genes: (Ecto_sp6_S_contig48_12848_1) or (Ecto_sp6_S_contig4_11548_1) or (Ecto_sp6_S_contig4_11235_1) or (Ecto_sp6_S_contig134_3219_1) or (Ecto_sp6_S_contig18_5224_1) or (Ecto_sp6_S_contig18_5224_1 and Ecto_sp6_S_contig9_18148_1) or (Ecto_sp6_S_contig1_299_1) or (Ecto_sp6_S_contig35_10450_1) or (Ecto_sp6_S_contig53_13821_1 and Ecto_sp6_S_contig53_13820_1 and Ecto_sp6_S_contig251_7821_1 and Ecto_sp6_S_contig251_7820_1) or (Ecto_sp6_S_contig112_1558_1) or (Ecto_sp6_S_contig7_15992_1)

11. (3R)-3-hydroxyoctanoyl-[acyl-carrier protein] hydro-lyase (oct-2-enoyl-[acyl-carrier protein]-forming) (4.2.1.59-RXN)
   a (3R)-3-hydroxyoctanoyl-[acp] => a (2E)-oct-2-enoyl-[acp] + H2O  (cytosol)
   Genes: Ecto_sp6_S_contig16_4422_1

12. trans oct-2-enoyl-[acyl-carrier protein] reductase (RXN-9526)
   a (2E)-oct-2-enoyl-[acp] + NADPH + H+ => an octanoyl-[acp] + NADP+  (cytosol)
   Genes: (Ecto_sp6_S_contig3_8965_1) or (Ecto_sp6_S_contig55_14144_1)